AGORA2 Salmonella enterica subsp enterica serovar Enteritidis str P125109: Nucleotide interconversion
Organism: Salmonella enterica subsp enterica serovar Enteritidis str P125109
75 reactions and 43 genes.

reaction | equation | compartment | EC | gene rule | PMID
2,3-Cyclic UMP 3-nucleotidohydrolase | 2,3-cyclic UMP(1-) + Water -> 3-UMP(2-) + proton | cytosol | 3.1.4.16 | SEN_RS21715 | -
2,3-Cyclic CMP 3-nucleotidohydrolase | 2,3-Cyclic CMP + Water -> 3-cmp + proton | cytosol | 3.1.4.16 | SEN_RS21715 | -
2,3-Cyclic AMP 3-nucleotidohydrolase | 2,3-Cyclic AMP + Water -> 3-AMP(2-) + proton | cytosol | 3.1.4.16 | SEN_RS21715 | -
2,3-Cyclic GMP 3-nucleotidohydrolase | 2,3-Cyclic GMP + Water -> 3-GMP + proton | cytosol | 3.1.4.16 | SEN_RS21715 | -
Adenylate Kinase | AMP + ATP <-> 2 ADP | cytosol | 2.7.4.3 | 550537.3.492_17.peg | -
adenylate kinase (Inorganic triphosphate) | AMP + triphosphate(5-) <-> ADP + Diphosphate | cytosol | 2.7.4.3 | SEN_RS02400 | -
Adentylate Kinase (GTP) | AMP + GTP <-> ADP + GDP | cytosol | 2.7.4.10, 2.7.4.4 | 550537.3.492_17.peg | -
Adenylate Cyclase | ATP -> 3,5-cyclic AMP(1-) + Diphosphate | cytosol | 4.6.1.1 | (SEN_RS15830 or SEN_RS19450) or (SEN_RS19450 or SEN_RS15830) | -
ADPribose Diphosphatase | ADPribose + Water -> AMP + 2 proton + alpha-D-Ribose 5-phosphate | cytosol | 3.6.1.13 | SEN_RS15745 | -
AMP nucleosidase | AMP + Water -> Adenine + alpha-D-Ribose 5-phosphate | cytosol | 3.2.2.4 | SEN_RS10445 | -
Purine-Nucleoside Phosphorylase (Adenosine) | Adenosine + hydrogenphosphate <-> Adenine + alpha-D-Ribose 1-phosphate | cytosol | 2.4.2.1 | SEN_RS22525 or SEN_RS12520 | -
Purine-Nucleoside Phosphorylase (Xanthosine) | hydrogenphosphate + xanthosine <-> alpha-D-Ribose 1-phosphate + Xanthine | cytosol | 2.4.2.-, 2.4.2.1 | SEN_RS22525 or SEN_RS12520 | -
Ap4A hydrolase | P(1),P(4)-bis(5-adenosyl) tetraphosphate(4-) + Water -> 2 ADP + 2 proton | cytosol | 3.6.1.41 | SEN_RS00455 | -
3, 5-Bisphosphate Nucleotidase | Water + adenosine 3,5-bismonophosphate(4-) -> AMP + hydrogenphosphate | cytosol | 3.1.3.7, 3.1.3.97 | SEN_RS21720 | -
ATPcytidine 5-Phosphotransferase | ATP + Cytidine -> ADP + CMP + proton | cytosol | 2.7.1.213, 2.7.1.48 | SEN_RS11030 | -
cytidine kinase (GTP) | Cytidine + GTP -> CMP + GDP + proton | cytosol | 2.7.1.213, 2.7.1.48 | SEN_RS11030 | -
Cytidylate Kinase (CMP) | ATP + CMP <-> ADP + CDP | cytosol | 2.7.4.14, 2.7.4.25 | SEN_RS04580 | -
adenylate kinase (CTP) | AMP + CTP <-> ADP + CDP | cytosol | - | 550537.3.492_17.peg | -
Nucleoside-Diphosphate Kinase (ATP:CDP) | ATP + CDP <-> ADP + CTP | cytosol | 2.7.4.6 | SEN_RS13040 | -
dCTP deaminase | CTP + Water + proton -> Ammonium + UTP | cytosol | 3.5.4.13 | SEN_RS11025 | -
CTP Synthase (NH3) | ATP + Ammonium + UTP -> ADP + CTP + 2 proton + hydrogenphosphate | cytosol | 6.3.4.2 | SEN_RS14535 | -
ribonucleoside-triphosphate reductase (CTP) | CTP + Reduced thioredoxin -> dCTP + Water + Oxidized thioredoxin | cytosol | 1.17.4.2 | SEN_RS21860 | -
adenylate kinase (dCTP) | AMP + dCTP <-> ADP + dCDP | cytosol | - | 550537.3.492_17.peg | -
Cytidylate Kinase (dCMP) | ATP + dCMP <-> ADP + dCDP | cytosol | 2.7.4.13, 2.7.4.14, 2.7.4.25 | SEN_RS04580 | -
Nucleoside-Diphosphate Kinase (ATP:dCDP) | ATP + dCDP <-> ADP + dCTP | cytosol | 2.7.4.6 | SEN_RS13040 | -
dCTP deaminase | dCTP + Water + proton -> dUTP + Ammonium | cytosol | 3.5.4.13 | SEN_RS11025 | -
adenylate kinase (dUTP) | AMP + dUTP <-> ADP + dUDP | cytosol | - | 550537.3.492_17.peg | -
Nucleoside-Diphosphate Kinase (ATP:dUDP) | ATP + dUDP <-> ADP + dUTP | cytosol | 2.7.4.6 | SEN_RS13040 | -
UTPcytidine 5-phosphotransferase | Cytidine + UTP -> CMP + proton + UDP | cytosol | 2.7.1.48 | SEN_RS11030 | -
Nucleoside-Diphosphate Kinase (ATP:UDP) | ATP + UDP <-> ADP + UTP | cytosol | 2.7.4.6 | 550537.3.2666_16.peg | -
ribonucleoside-triphosphate reductase (UTP) | Reduced thioredoxin + UTP -> dUTP + Water + Oxidized thioredoxin | cytosol | 1.17.4.2 | SEN_RS21860 | -
Uridine triphosphate:AMP phosphotransferase | AMP + UTP <-> ADP + UDP | cytosol | 2.7.4.10 | 550537.3.492_17.peg | -
Ribonucleoside-Diphosphate Reductase (CDP) | CDP + Reduced thioredoxin -> dCDP + Water + Oxidized thioredoxin | cytosol | 1.17.4.1 | SEN_RS11755 or (SEN_RS13805 and SEN_RS13815 and SEN_RS13810) or SEN_RS11750 | -
Deoxyguanylate Kinase (dGMP:ATP) | ATP + dGMP <-> ADP + dGDP | cytosol | 2.7.4.12, 2.7.4.13, 2.7.4.8 | SEN_RS18520 | -
adenylate kinase (dGTP) | AMP + dGTP <-> ADP + dGDP | cytosol | - | 550537.3.492_17.peg | -
Nucleoside-Diphosphate Kinase (ATP:dGDP) | ATP + dGDP <-> ADP + dGTP | cytosol | 2.7.4.6 | SEN_RS13040 | -
Deoxyuridine Kinase (ATP:Deoxyuridine) | ATP + Deoxyuridine -> ADP + dUMP + proton | cytosol | 2.7.1.145, 2.7.1.21 | SEN_RS06660 | -
Thymidylate Synthase | dUMP + 5,10-Methylenetetrahydrofolate -> 7,8-Dihydrofolate + dTMP | cytosol | 2.1.1.45 | 550537.3.3029_20.peg | -
DTMP Kinase | ATP + dTMP -> ADP + dTDP | cytosol | 2.7.4.12, 2.7.4.13, 2.7.4.9 | SEN_RS09610 | -
adenylate kinase (dTTP) | AMP + dTTP <-> ADP + dTDP | cytosol | - | 550537.3.492_17.peg | -
Nucleoside-Diphosphate Kinase (ATP:dTDP) | ATP + dTDP <-> ADP + dTTP | cytosol | 2.7.4.6 | SEN_RS13040 | -
Deoxyuridine Phosphorylase | Deoxyuridine + hydrogenphosphate <-> 2-Deoxy-D-ribose 1-phosphate + uracil | cytosol | 2.4.2.1, 2.4.2.2, 2.4.2.3, 2.4.2.4 | SEN_RS22525 | -
guanosine-5-triphosphate,3-diphosphate diphosphatase | Guanosine 3-diphosphate 5-triphosphate + Water -> proton + hydrogenphosphate + Guanosine 3,5-bis(diphosphate) | cytosol | 3.6.1.40 | SEN_RS19325 | -
guanosine-3,5-bis(diphosphate) 3-diphosphatase | Water + Guanosine 3,5-bis(diphosphate) -> GDP + Diphosphate | cytosol | 3.1.7.2 | SEN_RS18530 or SEN_RS14580 | -
Inosine hydrolase | Water + Inosine -> Hypoxanthine + D-ribose | cytosol | 3.2.2.8 | SEN_RS00265 | -
Nucleoside-Diphosphate Kinase (ATP:GDP) | ATP + GDP <-> ADP + GTP | cytosol | 2.7.4.6 | SEN_RS13040 | -
5-Nucleotidase (dAMP) | dAMP(2-) + Water -> 2-deoxyadenosine + hydrogenphosphate | cytosol | 3.1.3.5, 3.1.3.89 | SEN_RS02430 or SEN_RS00170 or SEN_RS20275 | -
Deoxyadenosine Deaminase | 2-deoxyadenosine + Water + proton -> Deoxyinosine + Ammonium | cytosol | 3.5.4.4 | SEN_RS08220 | -
5-Nucleotidase (AMP) | AMP + Water -> Adenosine + hydrogenphosphate | cytosol | 3.1.3.5 | SEN_RS00170 or SEN_RS20275 or SEN_RS02430 | -
5-Nucleotidase (dGMP) | dGMP + Water -> Deoxyguanosine + hydrogenphosphate | cytosol | 3.1.3.5, 3.1.3.89 | SEN_RS02430 or SEN_RS00170 or SEN_RS20275 | -
Ribonucleoside-Diphosphate Reductase (ADP) | ADP + Reduced thioredoxin -> dADP + Water + Oxidized thioredoxin | cytosol | 1.17.4.1 | SEN_RS11755 or (SEN_RS13805 and SEN_RS13815 and SEN_RS13810) or SEN_RS11750 | -
adenylate kinase (dATP) | AMP + dATP <-> ADP + dADP | cytosol | - | 550537.3.492_17.peg | -
guanylate kinase (GMPdATP) | dATP + GMP <-> dADP + GDP | cytosol | 2.7.4.8 | SEN_RS18520 | -
Nucleoside-Diphosphate Kinase (ATP:dADP) | ATP + dADP <-> ADP + dATP | cytosol | 2.7.4.6 | SEN_RS13040 | -
ATP:AMP Phosphotransferase Ec:2.7.4.11 | ATP + dAMP(2-) <-> ADP + dADP | cytosol | 2.7.4.11 | SEN_RS02400 | -
Ribonucleoside-Diphosphate Reductase (GDP) | GDP + Reduced thioredoxin -> dGDP + Water + Oxidized thioredoxin | cytosol | 1.17.4.1 | SEN_RS11755 or (SEN_RS13815 and SEN_RS13805 and SEN_RS13810) or SEN_RS11750 | -
Ribonucleoside-Diphosphate Reductase (UDP) | Reduced thioredoxin + UDP -> dUDP + Water + Oxidized thioredoxin | cytosol | 1.17.4.1 | SEN_RS11755 or (SEN_RS13810 and SEN_RS13815 and SEN_RS13805) or SEN_RS11750 | -
ribonucleoside-triphosphate reductase (ATP) | ATP + Reduced thioredoxin -> dATP + Water + Oxidized thioredoxin | cytosol | 1.17.4.2 | SEN_RS21860 | -
ribonucleoside-triphosphate reductase (GTP) | GTP + Reduced thioredoxin -> dGTP + Water + Oxidized thioredoxin | cytosol | 1.17.4.2 | SEN_RS21860 | -
Sulfate Adenylyltransferase | ATP + proton + sulfate -> 5-adenylyl sulfate(2-) + Diphosphate | cytosol | 2.7.7.4 | 550537.3.2949_9.peg or 550537.3.2950_10.peg | -
Adenylyl-Sulfate Kinase | 5-adenylyl sulfate(2-) + ATP -> ADP + proton + Phosphoadenosine phosphosulfate | cytosol | 2.7.1.25 | 550537.3.2948.peg | -
Thymidine Kinase (ATP:Thymidine) | ATP + Thymidine -> ADP + dTMP + proton | cytosol | 2.7.1.145, 2.7.1.21 | SEN_RS06660 | -
uridylate kinase (UMP) | ATP + UMP -> ADP + UDP | cytosol | 2.7.4.22 | - | -
Adenylosuccinate Synthase | L-aspartate + GTP + IMP -> N6-(1,2-Dicarboxyethyl)-AMP + GDP + 2 proton + hydrogenphosphate | cytosol | 6.3.4.4 | 550537.3.4392.peg | -
ITPcytidine 5-phosphotransferase | Cytidine + ITP(3-) -> CMP + proton + IDP(3-) | cytosol | 2.7.4.14 | SEN_RS04580 | -
Nucleoside-Diphosphate Kinase (ATP:IDP) | ATP + IDP(3-) <-> ADP + ITP(3-) | cytosol | 2.7.4.6 | SEN_RS13040 | -
Guanylate Kinase (GMP:ATP) | ATP + GMP <-> ADP + GDP | cytosol | 2.7.4.8 | SEN_RS18520 | -
GMP Reductase | GMP + 2 proton + Nicotinamide adenine dinucleotide phosphate - reduced -> IMP + Nicotinamide adenine dinucleotide phosphate + Ammonium | cytosol | 1.7.1.7 | 550537.3.150.peg | -
IMP Dehydrogenase | Water + IMP + Nicotinamide adenine dinucleotide -> proton + Nicotinamide adenine dinucleotide - reduced + Xanthosine 5-phosphate | cytosol | 1.1.1.205 | 550537.3.2646_19.peg | -
GMP Synthase | ATP + L-glutamine + Water + Xanthosine 5-phosphate -> AMP + L-glutamate + GMP + 2 proton + Diphosphate | cytosol | 6.3.5.2 | 550537.3.2647_17.peg | -
5-Nucleotidase (GMP) | GMP + Water -> Guanosine + hydrogenphosphate | cytosol | 3.1.3.5 | SEN_RS02430 or SEN_RS00170 or SEN_RS20275 | -
Guanosine ribohydrolase | Guanosine + Water -> Guanine + D-ribose | cytosol | 3.2.2.1 | SEN_RS00265 | -
guanosine kinase | ATP + Guanosine -> ADP + GMP + proton | cytosol | 2.7.1.73 | SEN_RS02415 | -
5-Nucleotidase (XMP) | Water + Xanthosine 5-phosphate -> hydrogenphosphate + xanthosine | cytosol | 3.1.3.5 | SEN_RS00170 or SEN_RS20275 or SEN_RS02430 | -
Xanthosine hydrolase | Water + xanthosine -> D-ribose + Xanthine | cytosol | 3.2.2.8 | SEN_RS00265 | -

Genes: SEN_RS21715, 550537.3.492_17.peg, SEN_RS02400, SEN_RS15830, SEN_RS19450, SEN_RS15745, 550537.3.2948.peg, 550537.3.4392.peg, SEN_RS10445, SEN_RS00455, SEN_RS21720, SEN_RS14535, SEN_RS11030, SEN_RS04580, SEN_RS08220, SEN_RS11025, SEN_RS18520, SEN_RS09610, SEN_RS06660, SEN_RS22525, 550537.3.150.peg, 550537.3.2647_17.peg, SEN_RS00265, SEN_RS02415, SEN_RS19325, 550537.3.2646_19.peg, SEN_RS13040, 550537.3.2666_16.peg, SEN_RS00170, SEN_RS20275, SEN_RS02430, SEN_RS18530, SEN_RS14580, SEN_RS12520, SEN_RS11755, SEN_RS13805, SEN_RS13815, SEN_RS13810, SEN_RS11750, SEN_RS21860, 550537.3.2949_9.peg, 550537.3.2950_10.peg, 550537.3.3029_20.peg